Generated by homology with MetaCyc database (JunGeng/Microbiota-D3): L-histidine biosynthesis
Organism: Megasphaera elsdenii
9 reactions and 8 genes.

reaction | equation | compartment | EC | gene rule | PMID
HISTPRATPHYD-RXN: phosphoribosyl-ATP pyrophosphatase;phosphoribosyl-ATP pyrophosphohydrolase | 1-(5-phospho-beta-D-ribosyl)-ATP + H2O => 1-(5-phospho-beta-D-ribosyl)-AMP + diphosphate + 2 H+ | system | 3.6.1.31 | WP_022497370.1 | -
HISTCYCLOHYD-RXN: phosphoribosyl-AMP cyclohydrolase | 1-(5-phospho-beta-D-ribosyl)-AMP + H2O => 1-(5-phospho-beta-D-ribosyl)-5-[(5-phosphoribosylamino)methylideneamino]imidazole-4-carboxamide | system | 3.5.4.19 | WP_022497370.1 | -
PRIBFAICARPISOM-RXN: N1-((5'-phosphoribosyl)-formimino)-5-iminoimidazole-4-carboxyamide ribonucleotide isomerase;1-(5-phosphoribosyl)-5-[(5-phosphoribosylamino)methylideneamino]imidazole-4-carboxamide isomerase;phosphoribosyl-formimino-5-aminoimidazole-4-carboxamide ribonucleotide isomerase | 1-(5-phospho-beta-D-ribosyl)-5-[(5-phosphoribosylamino)methylideneamino]imidazole-4-carboxamide => phosphoribulosylformimino-AICAR-phosphate | system | 5.3.1.16 | WP_036202429.1 | -
GLUTAMIDOTRANS-RXN: imidazole-glycerol-phosphate synthase;imidazole glycerol phosphate synthase | L-glutamine + phosphoribulosylformimino-AICAR-phosphate => 5-amino-1-(5-phospho-D-ribosyl)imidazole-4-carboxamide + D-erythro-imidazole-glycerol-phosphate + L-glutamate + H+ | system | 4.3.2.10 | WP_014015195.1 or WP_036202431.1 | -
IMIDPHOSDEHYD-RXN: imidazoleglycerol-phosphate dehydratase;imidazoleglycerolphosphate dehydratase;imidazoleglycerol phosphate dehydratase | D-erythro-imidazole-glycerol-phosphate => imidazole acetol-phosphate + H2O | system | 4.2.1.19 | WP_027894997.1 | -
HISTAMINOTRANS-RXN: histidinol-phosphate aminotransferase;histidinol phosphate aminotransferase;L-histidinol-phosphate:2-oxoglutarate aminotransferase | 2-oxoglutarate + L-histidinol phosphate <=> L-glutamate + imidazole acetol-phosphate | system | 2.6.1.9 | WP_054335911.1 | -
HISTIDPHOS-RXN: L-histidinol-phosphate phosphatase;histidinol-phosphatase;histidinol phosphate phosphatase | L-histidinol phosphate + H2O => histidinol + phosphate | system | 3.1.3.15 | WP_054335988.1 | -
HISTOLDEHYD-RXN: histidinol dehydrogenase | histidinol + NAD+ <=> histidinal + NADH + H+ | system | - | WP_014015200.1 | 8037463, 22303266
HISTALDEHYD-RXN: histidinol dehydrogenase;histidinal dehydrogenase | histidinal + NAD+ + H2O => L-histidine + NADH + 2 H+ | system | - | WP_014015200.1 | 8037463, 22303266

Genes: WP_027894997.1, WP_022497370.1, WP_014015200.1, WP_054335988.1, WP_054335911.1, WP_014015195.1, WP_036202431.1, WP_036202429.1